Vitamin B2 metabolism in an organism or community that the file does not name
Subsystem of Brevinemataceae_MAG_02_testmultiplegenomes (TheMEMOLab/SalmonMicrobialGenomeAtlas_SMGA), a genome-scale metabolic model of an organism or community that the file does not name. It holds 3 reactions and 3 genes.

reaction | equation | compartment | EC | gene rule | PMID
NTD5_a: 5-Nucleotidase (dTMP) | H2O + NMN -> phosphate + N-Ribosylnicotinamide | cytosol | 3.1.3.35, 3.1.3.5, 3.1.3.89 | Brevinemataceae_MAG_02__testmultiplegenomes.RAST.CDS.642 or Brevinemataceae_MAG_02__testmultiplegenomes.RAST.CDS.649 | -
RBFK: Riboflavin Kinase | ATP + Riboflavin -> ADP + FMN + H+ | cytosol | 2.7.1.26 | Brevinemataceae_MAG_02__testmultiplegenomes.RAST.CDS.788 | -
FMNAT: FMN Adenylyltransferase | ATP + FMN + H+ -> FAD + Diphosphate | cytosol | 2.7.7.2 | Brevinemataceae_MAG_02__testmultiplegenomes.RAST.CDS.788 | -

Genes: Brevinemataceae_MAG_02__testmultiplegenomes.RAST.CDS.788, Brevinemataceae_MAG_02__testmultiplegenomes.RAST.CDS.642, Brevinemataceae_MAG_02__testmultiplegenomes.RAST.CDS.649